Glycerophospholipid metabolism in Arcobacter butzleri ED-1
Subsystem of Path2Models BMID000000141437, a genome-scale metabolic model of Arcobacter butzleri ED-1. It holds 19 reactions and 13 genes.
The model assigns no subsystems; reactions are grouped by the KEGG pathway of their KEGG reaction, so a group may be only a fragment of its pathway. Arrows are two-way because the pipeline did not curate directions.

reaction | equation | compartment | EC | gene rule | PMID
CDP-diacylglycerol:L-serine 3-phosphatidyltransferase | H(+) + CMP + 3-sn-phosphatidyl-L-serine <-> a CDP-diacylglycerol + L-serine | intracellular | 2.7.8.8 | ABED_1094 | -
CTP:phosphatidate cytidyltransferase | H(+) + diphosphate(3-) + a CDP-diacylglycerol <-> H(+) + a 1,2-diacylglycerol-3-phosphate + CTP(3-) | intracellular | 2.7.7.41 | ABED_0151 or ABED_0176 | -
acyl-CoA:1-acyl-sn-glycerol-3-phosphate 2-O-acyltransferase | a 1,2-diacylglycerol-3-phosphate + CoA <-> 1-acyl-sn-glycerol 3-phosphate + acyl-CoA | intracellular | 2.3.1.51 | ABED_1920 | -
acyl-CoA:sn-glycerol-3-phosphate 1-O-acyltransferase | CoA + 1-acyl-sn-glycerol 3-phosphate <-> acyl-CoA + sn-glycerol 3-phosphate(2-) | intracellular | 2.3.1.15 | ABED_0277 or ABED_1841 | -
sn-Glycerol-3-phosphate:NAD+ 2-oxidoreductase | H(+) + NADH(2-) + glycerone phosphate <-> sn-glycerol 3-phosphate(2-) + NAD(+) | intracellular | 1.1.1.261, 1.1.1.8, 1.1.1.94 | ABED_0029 | -
sn-Glycerol-3-phosphate:NADP+ 2-oxidoreductase | H(+) + NADPH + glycerone phosphate <-> NADP(+) + sn-glycerol 3-phosphate(2-) | intracellular | 1.1.1.261, 1.1.1.94 | ABED_0029 | -
Phosphatidylglycerophosphate phosphohydrolase | H2O + 3-(3-sn-phosphatidyl)-sn-glycerol 1-phosphate <-> sn-glycerol 3-phosphate(2-) + phosphate | intracellular | 3.1.3.27 | ABED_0120 | -
CDP-diacylglycerol:sn-glycerol-3-phosphate 3-phosphatidyltransferase | H(+) + CMP + 3-(3-sn-phosphatidyl)-sn-glycerol 1-phosphate <-> a CDP-diacylglycerol + sn-glycerol 3-phosphate(2-) | intracellular | 2.7.8.5 | ABED_0824 | -
ATP:1,2-diacylglycerol 3-phosphotransferase | H(+) + a 1,2-diacylglycerol-3-phosphate + ADP <-> ATP + 1,2-diacyl-sn-glycerol | intracellular | 2.7.1.107 | ABED_2143 | -
1,2-diacyl-sn-glycerol 3-phosphate phosphohydrolase | 1,2-diacyl-sn-glycerol + phosphate <-> a 1,2-diacylglycerol-3-phosphate + H2O | intracellular | 3.1.3.4, 3.1.3.81 | ABED_2143 | -
CTP:1,2-diacyl-sn-glycerol 3-phosphotransferase | H(+) + a 1,2-diacylglycerol-3-phosphate + CDP <-> 1,2-diacyl-sn-glycerol + CTP(3-) | intracellular | 2.7.1.174 | ABED_2143 | -
L-1-phosphatidylethanolamine:L-serine phosphatidyltransferase | ethanolamine + 3-sn-phosphatidyl-L-serine <-> sn-glycero-3-phosphoethanolamine zwitterion + L-serine | intracellular | 2.7.8.29 | ABED_1987 | -
Phosphatidylethanolamine 2-acylhydrolase | H2O + sn-glycero-3-phosphoethanolamine zwitterion <-> H(+) + fatty acid anion + 1-acyl-sn-glycero-3-phosphoethanolamine | intracellular | 3.1.1.4 | ABED_0784 | -
Phosphatidylcholine 1-acylhydrolase | H(+) + 2-acylglycerophosphocholine + fatty acid anion <-> H(+) + a 1,2-diacyl-sn-glycero-3-phosphocholine + H2O | intracellular | 3.1.1.32 | ABED_0784 | -
Phosphatidylcholine 2-acylhydrolase | H(+) + fatty acid anion + 1-acylglycerophosphocholine <-> H(+) + a 1,2-diacyl-sn-glycero-3-phosphocholine + H2O | intracellular | 3.1.1.4 | ABED_0784 | -
Phosphatidylserine 1-acylhydrolase | H2O + 3-sn-phosphatidyl-L-serine <-> 2-acyl-sn-glycero-3-phosphoserine + fatty acid anion | intracellular | 3.1.1.32 | ABED_0784 | -
Phosphatidylethanolamine 1-acylhydrolase | H2O + sn-glycero-3-phosphoethanolamine zwitterion <-> H(+) + fatty acid anion + 2-acyl-sn-glycero-3-phosphoethanolamine | intracellular | 3.1.1.32 | ABED_0784 | -
2-Acyl-sn-glycero-3-phosphoethanolamine O-acyltransferase | 2-acyl-sn-glycero-3-phosphoethanolamine + acyl-[acyl-carrier protein] <-> sn-glycero-3-phosphoethanolamine zwitterion + holo-[acyl-carrier protein] | intracellular | 2.3.1.40 | ABED_0178 | -
Phsophatidyl-L-serine carboxy-lyase | H(+) + 3-sn-phosphatidyl-L-serine <-> CO(2) + sn-glycero-3-phosphoethanolamine zwitterion | intracellular | 4.1.1.65 | ABED_1987 | -

Genes: ABED_1094, ABED_1920, ABED_0277, ABED_1841, ABED_2143, ABED_0784, ABED_0029, ABED_0120, ABED_0151, ABED_0176, ABED_1987, ABED_0178, ABED_0824